# Biosynthesis of nucleotide sugars - Pseudomonas cannabina pv. alisalensis
KEGG pathway pcab01250
Organism: Pseudomonas cannabina pv. alisalensis (Prokaryotes > Bacteria > other Gammaproteobacteria > Pseudomonas)
Genes are placed on KEGG's reference pathway by orthology. The organism may not use every step.
Class: Pathway map

[UDP-MurNAc biosynthesis, Fru-6P => UDP-MurNAc (module M00995, complete in this genome)]
(1) D-Fructose 6-phosphate => D-Glucosamine 6-phosphate. L-Glutamine + D-Fructose 6-phosphate <=> L-Glutamate + D-Glucosamine 6-phosphate (R00768, EC 2.6.1.16). Catalysed by glutamine---fructose-6-phosphate transaminase (isomerizing): glmS (JGS08_26710).
(2) D-Glucosamine 6-phosphate => alpha-D-Glucosamine 1-phosphate. alpha-D-Glucosamine 1-phosphate <=> D-Glucosamine 6-phosphate (R02060, EC 5.4.2.10). Catalysed by phosphoglucosamine mutase: glmM (JGS08_21905).
(3) alpha-D-Glucosamine 1-phosphate => N-Acetyl-alpha-D-glucosamine 1-phosphate. Acetyl-CoA + alpha-D-Glucosamine 1-phosphate <=> CoA + N-Acetyl-alpha-D-glucosamine 1-phosphate (R05332, EC 2.3.1.157). Catalysed by bifunctional UDP-N-acetylglucosamine pyrophosphorylase / glucosamine-1-phosphate N-acetyltransferase: glmU (JGS08_26720).
(4) N-Acetyl-alpha-D-glucosamine 1-phosphate => UDP-N-acetyl-alpha-D-glucosamine. UTP + N-Acetyl-alpha-D-glucosamine 1-phosphate <=> Diphosphate + UDP-N-acetyl-alpha-D-glucosamine (R00416, EC 2.7.7.23). Catalysed by bifunctional UDP-N-acetylglucosamine pyrophosphorylase / glucosamine-1-phosphate N-acetyltransferase: glmU.
(5) UDP-N-acetyl-alpha-D-glucosamine => UDP-N-acetyl-3-(1-carboxyvinyl)-D-glucosamine. Phosphoenolpyruvate + UDP-N-acetyl-alpha-D-glucosamine <=> UDP-N-acetyl-3-(1-carboxyvinyl)-D-glucosamine + Orthophosphate (R00660, EC 2.5.1.7). Catalysed by UDP-N-acetylglucosamine 1-carboxyvinyltransferase: murA (JGS08_21640).
(6) UDP-N-acetyl-3-(1-carboxyvinyl)-D-glucosamine => UDP-N-acetylmuramate. UDP-N-acetylmuramate + NAD+ <=> UDP-N-acetyl-3-(1-carboxyvinyl)-D-glucosamine + NADH + H+ (R03191, EC 1.3.1.98). Catalysed by UDP-N-acetylmuramate dehydrogenase: murB (JGS08_08945). Alternatively: UDP-N-acetylmuramate + NADP+ <=> UDP-N-acetyl-3-(1-carboxyvinyl)-D-glucosamine + NADPH + H+ (R03192, EC 1.3.1.98). Catalysed by UDP-N-acetylmuramate dehydrogenase: murB.

[CMP-KDO biosynthesis, ribulose-5P => CMP-KDO (module M00063, complete in this genome)]
(1) D-Ribulose 5-phosphate => D-Arabinose 5-phosphate. D-Arabinose 5-phosphate <=> D-Ribulose 5-phosphate (R01530, EC 5.3.1.13). Catalysed by arabinose-5-phosphate isomerase: JGS08_21675.
(2) D-Arabinose 5-phosphate => 3-Deoxy-D-manno-octulosonate 8-phosphate. 3-Deoxy-D-manno-octulosonate 8-phosphate + Orthophosphate <=> Phosphoenolpyruvate + D-Arabinose 5-phosphate + H2O (R03254, EC 2.5.1.55). Catalysed by 2-dehydro-3-deoxyphosphooctonate aldolase (KDO 8-P synthase): kdsA (JGS08_07720).
(3) 3-Deoxy-D-manno-octulosonate 8-phosphate => 3-Deoxy-D-manno-octulosonate. 3-Deoxy-D-manno-octulosonate 8-phosphate + H2O <=> 3-Deoxy-D-manno-octulosonate + Orthophosphate (R03350, EC 3.1.3.45). Catalysed by 3-deoxy-D-manno-octulosonate 8-phosphate phosphatase (KDO 8-P phosphatase): JGS08_21680.
(4) 3-Deoxy-D-manno-octulosonate => CMP-3-deoxy-D-manno-octulosonate. CTP + 3-Deoxy-D-manno-octulosonate <=> Diphosphate + CMP-3-deoxy-D-manno-octulosonate (R03351, EC 2.7.7.38). Catalysed by 3-deoxy-manno-octulosonate cytidylyltransferase (CMP-KDO synthetase): kdsB (JGS08_08940).

[Und-P-alpha-L-Ara4N biosynthesis, UDP-Glc => UDP-L-Ara4FN => Und-P-alpha-L-Ara4N (module M00761, complete in this genome)]
(1) UDP-glucose => UDP-glucuronate. UDP-glucose + H2O + 2 NAD+ <=> UDP-glucuronate + 2 NADH + 2 H+ (R00286, EC 1.1.1.22). Catalysed by UDPglucose 6-dehydrogenase: JGS08_12920.
(2) UDP-glucuronate => UDP-L-Ara4O. UDP-glucuronate + NAD+ <=> UDP-L-Ara4O + CO2 + NADH + H+ (R07658, EC 1.1.1.305). Catalysed by UDP-4-amino-4-deoxy-L-arabinose formyltransferase / UDP-glucuronic acid dehydrogenase (UDP-4-keto-hexauronic acid decarboxylating): arnA (JGS08_12945).
(3) UDP-L-Ara4O => UDP-L-Ara4N. UDP-L-Ara4O + L-Glutamate <=> UDP-L-Ara4N + 2-Oxoglutarate (R07659, EC 2.6.1.87). Catalysed by UDP-4-amino-4-deoxy-L-arabinose-oxoglutarate aminotransferase: arnB (JGS08_12955).
(4) UDP-L-Ara4N => UDP-L-Ara4FN. 10-Formyltetrahydrofolate + UDP-L-Ara4N <=> Tetrahydrofolate + UDP-L-Ara4FN (R07660, EC 2.1.2.13). Catalysed by UDP-4-amino-4-deoxy-L-arabinose formyltransferase / UDP-glucuronic acid dehydrogenase (UDP-4-keto-hexauronic acid decarboxylating): arnA.
(5) UDP-L-Ara4FN => Undecaprenyl phosphate alpha-L-Ara4FN. UDP-L-Ara4FN + di-trans,poly-cis-Undecaprenyl phosphate <=> Undecaprenyl phosphate alpha-L-Ara4FN + UDP (R07661, EC 2.4.2.53). Catalysed by undecaprenyl-phosphate 4-deoxy-4-formamido-L-arabinose transferase: arnC (JGS08_12950).
(6) Undecaprenyl phosphate alpha-L-Ara4FN => Undecaprenyl phosphate alpha-L-Ara4N. Undecaprenyl phosphate alpha-L-Ara4FN + H2O <=> Undecaprenyl phosphate alpha-L-Ara4N + Formate (R07662, EC 3.5.1.-). Catalysed by undecaprenyl phosphate-alpha-L-ara4FN deformylase: JGS08_12940.

[dTDP-L-Rha biosynthesis, Glc-1P => dTDP-L-Rha (module M00793, complete in this genome)]
(1) D-Glucose 1-phosphate => dTDP-glucose. dTTP + D-Glucose 1-phosphate <=> Diphosphate + dTDP-glucose (R02328, EC 2.7.7.24). Catalysed by glucose-1-phosphate thymidylyltransferase: rfbA (JGS08_05080).
(2) dTDP-glucose => dTDP-4-oxo-6-deoxy-D-glucose. dTDP-glucose <=> dTDP-4-oxo-6-deoxy-D-glucose + H2O (R06513, EC 4.2.1.46). Catalysed by dTDP-glucose 4,6-dehydratase: rfbB (JGS08_05090), rfbB (JGS08_25785).
(3) dTDP-4-oxo-6-deoxy-D-glucose <=> dTDP-4-dehydro-beta-L-rhamnose (R06514, EC 5.1.3.13). Catalysed by dTDP-4-dehydrorhamnose 3,5-epimerase: rfbC (JGS08_05070), rfbC (JGS08_25790).
(4) dTDP-4-dehydro-beta-L-rhamnose => dTDP-L-rhamnose. dTDP-L-rhamnose + NADP+ <=> dTDP-4-dehydro-beta-L-rhamnose + NADPH + H+ (R02777, EC 1.1.1.133). Catalysed by dTDP-4-dehydrorhamnose reductase: JGS08_02695, rfbD (JGS08_05085).

[UDP-MurNAc biosynthesis, anhMurNAc => UDP-MurNAc (module M00996, complete in this genome)]
(1) 1,6-Anhydro-N-acetyl-beta-muramate => N-Acetylmuramic acid 6-phosphate. ATP + 1,6-Anhydro-N-acetyl-beta-muramate + H2O <=> ADP + N-Acetylmuramic acid 6-phosphate (R12755, EC 2.7.1.170). Catalysed by anhydro-N-acetylmuramic acid kinase: JGS08_02210.
(2) N-Acetylmuramic acid 6-phosphate => N-Acetylmuramate. N-Acetylmuramic acid 6-phosphate + H2O <=> N-Acetylmuramate + Orthophosphate (R11785, EC 3.1.3.105). Catalysed by N-acetyl-D-muramate 6-phosphate phosphatase: mupP (JGS08_06500).
(3) N-Acetylmuramate => N-Acetylmuramic acid alpha-1-phosphate. N-Acetylmuramate + ATP <=> N-Acetylmuramic acid alpha-1-phosphate + ADP (R11024, EC 2.7.1.221). Catalysed by N-acetylmuramate 1-kinase: JGS08_01955.
(4) N-Acetylmuramic acid alpha-1-phosphate => UDP-N-acetylmuramate. N-Acetylmuramic acid alpha-1-phosphate + UTP <=> UDP-N-acetylmuramate + Diphosphate (R11025, EC 2.7.7.99). Catalysed by N-acetyl-alpha-D-muramate 1-phosphate uridylyltransferase: JGS08_01960.

[UDP-Glc biosynthesis, Glc => UDP-Glc (module M00549, complete in this genome)]
(1) alpha-D-Glucose => alpha-D-Glucose 6-phosphate. ATP + alpha-D-Glucose <=> ADP + alpha-D-Glucose 6-phosphate (R01786, EC 2.7.1.2). Catalysed by glucokinase: JGS08_19290.
(2) alpha-D-Glucose 6-phosphate => D-Glucose 1-phosphate. D-Glucose 1-phosphate <=> alpha-D-Glucose 6-phosphate (R00959, EC 5.4.2.2). Catalysed by phosphoglucomutase: JGS08_12315; phosphomannomutase / phosphoglucomutase: JGS08_00140.
(3) D-Glucose 1-phosphate => UDP-glucose. UTP + D-Glucose 1-phosphate <=> Diphosphate + UDP-glucose (R00289, EC 2.7.7.9). Catalysed by UTP--glucose-1-phosphate uridylyltransferase: galU (JGS08_12130).

[GDP-Man biosynthesis, Fru-6P => GDP-Man (module M01000, complete in this genome)]
(1) D-Fructose 6-phosphate <=> D-Mannose 6-phosphate. D-Mannose 6-phosphate <=> D-Fructose 6-phosphate (R00772, EC 5.3.1.8). Catalysed by mannose-1-phosphate guanylyltransferase / mannose-6-phosphate isomerase: JGS08_10390, JGS08_19580.
(2) D-Mannose 6-phosphate <=> D-Mannose 1-phosphate (R01818, EC 5.4.2.8). Catalysed by phosphomannomutase / phosphoglucomutase: JGS08_00140.
(3) D-Mannose 1-phosphate => GDP-mannose. GTP + D-Mannose 1-phosphate <=> Diphosphate + GDP-mannose (R00885, EC 2.7.7.13). Catalysed by mannose-1-phosphate guanylyltransferase / mannose-6-phosphate isomerase: JGS08_10390, JGS08_19580.

[GDP-D-Rha biosynthesis, GDP-Man => GDP-D-Rha (module M01018, complete in this genome)]
(1) GDP-mannose => GDP-4-dehydro-6-deoxy-D-mannose. GDP-mannose <=> GDP-4-dehydro-6-deoxy-D-mannose + H2O (R00888, EC 4.2.1.47). Catalysed by GDPmannose 4,6-dehydratase: gmd (JGS08_04650).
(2) GDP-4-dehydro-6-deoxy-D-mannose => GDP-6-deoxy-D-mannose. GDP-6-deoxy-D-mannose + NAD+ <=> GDP-4-dehydro-6-deoxy-D-mannose + NADH + H+ (R03397, EC 1.1.1.281). Catalysed by GDP-4-dehydro-6-deoxy-D-mannose reductase: JGS08_04655. Alternatively: GDP-6-deoxy-D-mannose + NADP+ <=> GDP-4-dehydro-6-deoxy-D-mannose + NADPH + H+ (R03399, EC 1.1.1.281). Catalysed by GDP-4-dehydro-6-deoxy-D-mannose reductase: JGS08_04655.

[UDP-Galf biosynthesis, UDP-Glc => UDP-Galf (module M01004, complete in this genome)]
(1) UDP-glucose <=> UDP-alpha-D-galactose (R00291, EC 5.1.3.2). Catalysed by UDP-glucose 4-epimerase: JGS08_02700, galE (JGS08_12880).
(2) UDP-alpha-D-galactose <=> UDP-alpha-D-galactofuranose (R00505, EC 5.4.99.9). Catalysed by UDP-galactopyranose mutase: glf (JGS08_12890).

[ADP-LDmanHep biosynthesis, sedoheptulose-7P => ADP-LDmanHep (module M00064, partly present)]
(1) Sedoheptulose 7-phosphate <=> D-glycero-beta-D-manno-Heptose 7-phosphate (R05645, EC 5.3.1.28). Catalysed by D-sedoheptulose 7-phosphate isomerase: JGS08_21550.
(2) D-glycero-beta-D-manno-Heptose 7-phosphate => D-glycero-beta-D-manno-Heptose 1,7-bisphosphate. ATP + D-glycero-beta-D-manno-Heptose 7-phosphate <=> ADP + D-glycero-beta-D-manno-Heptose 1,7-bisphosphate (R05646, EC 2.7.1.167). Catalysed by D-beta-D-heptose 7-phosphate kinase / D-beta-D-heptose 1-phosphate adenosyltransferase: hldE (JGS08_23800).
(3) D-glycero-beta-D-manno-Heptose 1,7-bisphosphate => D-glycero-beta-D-manno-Heptose 1-phosphate. D-glycero-beta-D-manno-Heptose 1,7-bisphosphate + H2O <=> D-glycero-beta-D-manno-Heptose 1-phosphate + Orthophosphate (R05647, EC 3.1.3.82). Catalysed by D-glycero-D-manno-heptose 1,7-bisphosphate phosphatase: gmhB (JGS08_26875).
(4) D-glycero-beta-D-manno-Heptose 1-phosphate => ADP-D-glycero-beta-D-manno-heptose. ATP + D-glycero-beta-D-manno-Heptose 1-phosphate <=> Diphosphate + ADP-D-glycero-beta-D-manno-heptose (R05644, EC 2.7.7.70). Catalysed by D-beta-D-heptose 7-phosphate kinase / D-beta-D-heptose 1-phosphate adenosyltransferase: hldE.
(5) ADP-D-glycero-beta-D-manno-heptose => ADP-L-glycero-beta-D-manno-heptose. Reaction R05176. No gene is listed for this step.

[GDP-DDmanHep biosynthesis, sedoheptulose-7P => GDP-DDmanHep (module M01028, partly present)]
(1) Sedoheptulose 7-phosphate <=> D-glycero-alpha-D-manno-Heptose 7-phosphate (R09769, EC 5.3.1.28). Catalysed by D-sedoheptulose 7-phosphate isomerase: JGS08_21550.
(2) D-glycero-alpha-D-manno-Heptose 7-phosphate => D-glycero-alpha-D-manno-Heptose 1,7-bisphosphate. Reaction R09770. No gene is listed for this step.
(3) D-glycero-alpha-D-manno-Heptose 1,7-bisphosphate => D-glycero-alpha-D-manno-Heptose 1-phosphate. D-glycero-alpha-D-manno-Heptose 1,7-bisphosphate + H2O <=> D-glycero-alpha-D-manno-Heptose 1-phosphate + Orthophosphate (R09771, EC 3.1.3.83). Catalysed by D-glycero-D-manno-heptose 1,7-bisphosphate phosphatase: gmhB.
(4) D-glycero-alpha-D-manno-Heptose 1-phosphate => GDP-D-glycero-alpha-D-manno-heptose. Reaction R09772. No gene is listed for this step.

[UDP-QuiNAc biosynthesis, UDP-GlcNAc => UDP-QuiNAc (module M01009, partly present)]
(1) UDP-N-acetyl-alpha-D-glucosamine => UDP-2-acetamido-4-dehydro-2,6-dideoxyglucose. Reaction R10266. No gene is listed for this step.
(2) UDP-2-acetamido-4-dehydro-2,6-dideoxyglucose => UDP-2-acetamido-2,6-dideoxy-alpha-D-glucose. UDP-2-acetamido-4-dehydro-2,6-dideoxyglucose + NADPH + H+ <=> UDP-2-acetamido-2,6-dideoxy-alpha-D-glucose + NADP+ (R12556, EC 1.1.1.426). Catalysed by UDP-N-acetyl-alpha-D-quinovosamine dehydrogenase: JGS08_06565. Alternatively: UDP-2-acetamido-4-dehydro-2,6-dideoxyglucose + NADH + H+ <=> UDP-2-acetamido-2,6-dideoxy-alpha-D-glucose + NAD+ (R12760, EC 1.1.1.426). Catalysed by UDP-N-acetyl-alpha-D-quinovosamine dehydrogenase: JGS08_06565.

[Further reactions]
CDP-4-dehydro-6-deoxy-D-glucose => CDP-4-dehydro-3,6-dideoxy-D-glucose. CDP-4-dehydro-3,6-dideoxy-D-glucose + NAD+ + H2O <=> CDP-4-dehydro-6-deoxy-D-glucose + NADH + H+ (R03391, EC 1.17.1.1). Catalysed by CDP-4-dehydro-6-deoxyglucose reductase, E3: JGS08_00885.
CDP-4-dehydro-6-deoxy-D-glucose => CDP-4-dehydro-3,6-dideoxy-D-glucose. CDP-4-dehydro-3,6-dideoxy-D-glucose + NADP+ + H2O <=> CDP-4-dehydro-6-deoxy-D-glucose + NADPH + H+ (R03392, EC 1.17.1.1). Catalysed by CDP-4-dehydro-6-deoxyglucose reductase, E3: JGS08_00885.
UDP-N-acetyl-alpha-D-glucosamine <=> UDP-N-acetyl-D-mannosamine (R00420, EC 5.1.3.14). Catalysed by UDP-N-acetylglucosamine 2-epimerase (non-hydrolysing): wecB (JGS08_05590).
GDP-mannose => GDP-D-mannuronate. GDP-mannose + H2O + 2 NAD+ <=> GDP-D-mannuronate + 2 NADH + 2 H+ (R00880, EC 1.1.1.132). Catalysed by GDP-mannose 6-dehydrogenase: JGS08_19525.
alpha-D-Glucose 6-phosphate <=> D-Fructose 6-phosphate (R13199, EC 5.3.1.9). Catalysed by glucose-6-phosphate isomerase: pgi (JGS08_04390).
UDP-L-arabinose <=> UDP-L-arabinofuranose (R09009, EC 5.4.99.9). Catalysed by UDP-galactopyranose mutase: glf.
N-Acetyl-D-glucosamine => N-Acetyl-alpha-D-glucosamine 1-phosphate. N-Acetyl-D-glucosamine + ATP <=> N-Acetyl-alpha-D-glucosamine 1-phosphate + ADP (R08968, EC 2.7.1.162, 2.7.1.-). Catalysed by N-acetylmuramate 1-kinase: JGS08_01955.
D-Fructose => D-Fructose 6-phosphate. ATP + D-Fructose <=> ADP + D-Fructose 6-phosphate (R00760, EC 2.7.1.4). Catalysed by fructokinase: JGS08_14060.

[Modules complete in this genome]
CMP-KDO biosynthesis, ribulose-5P => CMP-KDO (M00063)
UDP-Glc biosynthesis, Glc => UDP-Glc (M00549)
Und-P-alpha-L-Ara4N biosynthesis, UDP-Glc => UDP-L-Ara4FN => Und-P-alpha-L-Ara4N (M00761)
dTDP-L-Rha biosynthesis, Glc-1P => dTDP-L-Rha (M00793)
UDP-GlcNAc biosynthesis, prokaryotes, Fru-6P => UDP-GlcNAc (M00909)
UDP-MurNAc biosynthesis, Fru-6P => UDP-MurNAc (M00995)
UDP-MurNAc biosynthesis, anhMurNAc => UDP-MurNAc (M00996)
UDP-Galf biosynthesis, UDP-Glc => UDP-Galf (M01004)
GDP-Man biosynthesis, Fru-6P => GDP-Man (M01000)
GDP-D-Rha biosynthesis, GDP-Man => GDP-D-Rha (M01018)
